A KEGG organism pathway
Organism: Lysobacter enzymogenes C3 (Prokaryotes > Bacteria > other Gammaproteobacteria > Lysobacter)
Derived from the reference map by orthology, which does not show that the pathway is active here.

Reaction sequence 1 (genes listed for only part of it):
1) L-Tyrosine => (2S)-3-(4-Hydroxyphenyl)-2-isocyanopropanoate. L-Tyrosine + D-Ribulose 5-phosphate <=> (2S)-3-(4-Hydroxyphenyl)-2-isocyanopropanoate + Hydroxyacetone + Formaldehyde + Orthophosphate + H2O (R12150, EC 4.1.99.24). Catalysed by L-tyrosine isonitrile synthase: GLE_4813.
2) (2S)-3-(4-Hydroxyphenyl)-2-isocyanopropanoate => (2E)-3-(4-Hydroxyphenyl)-2-isocyanoprop-2-enoate. (2S)-3-(4-Hydroxyphenyl)-2-isocyanopropanoate + 2-Oxoglutarate + Oxygen <=> (2E)-3-(4-Hydroxyphenyl)-2-isocyanoprop-2-enoate + Succinate + CO2 + H2O (R12081, EC 1.14.20.9). Catalysed by L-tyrosine isonitrile desaturase/decarboxylase: GLE_4812.
3) (2E)-3-(4-Hydroxyphenyl)-2-isocyanoprop-2-enoate => Paerucumarin. Reaction R12884. No gene is listed for this step.

This pathway is Biosynthesis of various other secondary metabolites - Lysobacter enzymogenes C3.
KEGG pathway lez00997
Class: Metabolism > Biosynthesis of other secondary metabolites
